androstenedione degradation II (anaerobic) in Stanieria cyanosphaera
Subsystem of Stanieria-Cyanosphaera (paromita98/RECONSTRUCTION-OF-GENOME-SCALE-METABOLIC-MODEL), a genome-scale metabolic model of Stanieria cyanosphaera. It holds 38 reactions.

- CoA + 3-Oxoadipyl-CoA -> Acetyl-CoA + Succinyl-CoA in the cytosol. Succinyl-CoA:acetyl-CoA C-acyltransferase (EC 2.3.1.9, 2.3.1.16), no gene assigned. KEGG R00829; MetaNetX MNXR94967.
- Acetyl-CoA + Propionyl-CoA <-> CoA + 2-Methylacetoacetyl-CoA in the cytosol. acetyl-CoA:propanoyl-CoA 2-C-acetyltransferase (EC 2.3.1.9, 2.3.1.16), no gene assigned. KEGG R00927; MetaNetX MNXR95195.
- Acetyl-CoA + Butyryl-CoA <-> CoA + 3-Oxohexanoyl-CoA in the cytosol. butanoyl-CoA:acetyl-CoA C-butanoyltransferase (EC 2.3.1.9, 2.3.1.16), no gene assigned. KEGG R01177; MetaNetX MNXR95196.
- NAD + (S)-Hydroxyhexanoyl-CoA <-> H+ + NADH + 3-Oxohexanoyl-CoA in the cytosol. (S)-Hydroxyhexanoyl-CoA:NAD+ oxidoreductase (EC 1.1.1.35), no gene assigned. KEGG R04748; MetaNetX MNXR100543.
- Acetyl-CoA + Octanoyl-CoA <-> CoA + 3-Oxodecanoyl-CoA in the cytosol. Octanoyl-CoA:acetyl-CoA C-acyltransferase (EC 2.3.1.9, 2.3.1.16), no gene assigned. KEGG R03778; MetaNetX MNXR95198.
- NAD + (S)-Hydroxydecanoyl-CoA <-> H+ + NADH + 3-Oxodecanoyl-CoA in the cytosol. (S)-Hydroxydecanoyl-CoA:NAD+ oxidoreductase (EC 1.1.1.35), no gene assigned. KEGG R04743; MetaNetX MNXR100545.
- Acetyl-CoA + Myristoyl-CoA <-> CoA + 3-Oxopalmitoyl-CoA in the cytosol. myristoyl-CoA:acetylCoA C-myristoyltransferase (EC 2.3.1.9, 2.3.1.16), no gene assigned. KEGG R03991; MetaNetX MNXR95203.
- NAD + (S)-3-Hydroxyhexadecanoyl-CoA <-> H+ + NADH + 3-Oxopalmitoyl-CoA in the cytosol. (S)-3-Hydroxyhexadecanoyl-CoA:NAD+ oxidoreductase (EC 1.1.1.35), no gene assigned. KEGG R04737; MetaNetX MNXR100548.
- Acetyl-CoA + Decanoyl-CoA <-> CoA + 3-Oxododecanoyl-CoA in the cytosol. Decanoyl-CoA:acetyl-CoA C-acyltransferase (EC 2.3.1.9, 2.3.1.16), no gene assigned. KEGG R04742; MetaNetX MNXR95200.
- NAD + (S)-3-Hydroxydodecanoyl-CoA <-> H+ + NADH + 3-Oxododecanoyl-CoA in the cytosol. (S)-3-Hydroxydodecanoyl-CoA:NAD+ oxidoreductase (EC 1.1.1.35), no gene assigned. KEGG R04741; MetaNetX MNXR100546.
- Acetyl-CoA + Hexanoyl-CoA <-> CoA + 3-Oxooctanoyl-CoA in the cytosol. Hexanoyl-CoA:acetyl-CoA C-acyltransferase (EC 2.3.1.9, 2.3.1.16), no gene assigned. KEGG R04747; MetaNetX MNXR109092.
- NAD + (S)-Hydroxyoctanoyl-CoA <-> H+ + NADH + 3-Oxooctanoyl-CoA in the cytosol. (S)-Hydroxyoctanoyl-CoA:NAD+ oxidoreductase (EC 1.1.1.35), no gene assigned. KEGG R04745; MetaNetX MNXR100544.
- CoA + Benzoyl acetyl-CoA <-> H+ + Acetyl-CoA + Benzoyl-CoA in the cytosol. rxn03796 (EC 2.3.1.9, 2.3.1.16), no gene assigned. KEGG R05506; MetaNetX MNXR109642.
- Acetyl-CoA + Acyl-CoA <-> CoA + 3-Oxoacyl-CoA in the cytosol. Acyl-CoA:acetyl-CoA C-acyltransferase (EC 2.3.1.9, 2.3.1.16), no gene assigned. KEGG R00391; MetaNetX MNXR100928.
- NAD + (S)-3-Hydroxyacyl-CoA <-> H+ + NADH + 3-Oxoacyl-CoA in the cytosol. (3S)-3-Hydroxyacyl-CoA:NAD+ oxidoreductase (EC 1.1.1.35), no gene assigned. KEGG R01778; MetaNetX MNXR100551.
- Acetyl-CoA + Lauroyl-CoA <-> CoA + 3-Oxotetradecanoyl-CoA in the cytosol. Lauroyl-CoA:acetyl-CoA C-acyltransferase (EC 2.3.1.9, 2.3.1.16), no gene assigned. KEGG R03858; MetaNetX MNXR95201.
- H+ + NADH + 3-Oxotetradecanoyl-CoA -> NAD + (S)-3-Hydroxytetradecanoyl-CoA in the cytosol. (S)-3-Hydroxytetradecanoyl-CoA:NAD+ oxidoreductase (EC 1.1.1.35), no gene assigned. KEGG R04739; MetaNetX MNXR100547.
- Acetyl-CoA + OPC6-CoA <-> CoA + 3-Oxo-OPC8-CoA in the cytosol. rxn07681 (EC 2.3.1.9, 2.3.1.16), no gene assigned. KEGG R07891; MetaNetX MNXR111474.
- NAD + 3-Hydroxy-OPC8-CoA <-> H+ + NADH + 3-Oxo-OPC8-CoA in the cytosol. rxn07680 (EC 1.1.1.35), no gene assigned. KEGG R07890; MetaNetX MNXR111473.
- Acetyl-CoA + OPC4-CoA <-> CoA + 3-Oxo-OPC6-CoA in the cytosol. rxn07685 (EC 2.3.1.9, 2.3.1.16), no gene assigned. KEGG R07895; MetaNetX MNXR111478.
- NAD + 3-Hydroxy-OPC6-CoA <-> H+ + NADH + 3-Oxo-OPC6-CoA in the cytosol. rxn07684 (EC 1.1.1.35), no gene assigned. KEGG R07894; MetaNetX MNXR111477.
- Acetyl-CoA + (+)-7-Isojasmonic acid CoA <-> CoA + 3-Oxo-OPC4-CoA in the cytosol. rxn07689 (EC 2.3.1.9, 2.3.1.16), no gene assigned. KEGG R07899; MetaNetX MNXR111482.
- NAD + 3-Hydroxy-OPC4-CoA <-> H+ + NADH + 3-Oxo-OPC4-CoA in the cytosol. rxn07688 (EC 1.1.1.35), no gene assigned. KEGG R07898; MetaNetX MNXR111481.
- Acetyl-CoA + (4Z,7Z,10Z,13Z,16Z,19Z)-Docosahexaenoyl-CoA <-> CoA + (6Z,9Z,12Z,15Z,18Z,21Z)-3-Oxotetracosahexa-6,9,12,15,18,21-enoyl-CoA in the cytosol. rxn07727 (EC 2.3.1.9, 2.3.1.16), no gene assigned. KEGG R07937; MetaNetX MNXR111520.
- Acetyl-CoA + (4Z,7Z,10Z,13Z,16Z)-Docosapentaenoyl-CoA <-> CoA + (6Z,9Z,12Z,15Z,18Z)-3-Oxotetracosapenta-6,9,12,15,18-enoyl-CoA in the cytosol. rxn07743 (EC 2.3.1.9, 2.3.1.16), no gene assigned. KEGG R07953; MetaNetX MNXR111536.
- CoA + 7-Methyl-3-oxo-6-octenoyl-CoA <-> Acetyl-CoA + 5-Methylhex-4-enoyl-CoA in the cytosol. 7-methyl-3-oxo-6-octenoyl-CoA:acetyl-CoA C-acyltransferase (EC 2.3.1.9, 2.3.1.16), no gene assigned. KEGG R08091; MetaNetX MNXR111670.
- CoA + 5-Methyl-3-oxo-4-hexenoyl-CoA <-> H+ + Acetyl-CoA + Dimethylacryloyl-CoA in the cytosol. 3-methylcrotonyl-CoA:acetyl-CoA C-acyltransferase (EC 2.3.1.9, 2.3.1.16), no gene assigned. KEGG R08095; MetaNetX MNXR111674.
- NAD + (S)-3-Hydroxybutyryl-CoA <-> H+ + NADH + Acetoacetyl-CoA in the cytosol. (S)-3-Hydroxybutanoyl-CoA:NAD+ oxidoreductase (EC 1.1.1.35), no gene assigned. KEGG R01975; MetaNetX MNXR100541.
- NAD + 3alpha,7alpha,24-Trihydroxy-5beta-cholestanoyl-CoA <-> H+ + NADH + 3alpha,7alpha-Dihydroxy-5beta-24-oxocholestanoyl-CoA in the cytosol. 3alpha,7alpha,24-trihydroxy-5beta-cholestanoyl-CoA:NAD+ oxidoreductase (EC 1.1.1.35), no gene assigned. KEGG R04810; MetaNetX MNXR109134.
- CoA + 3alpha,7alpha-Dihydroxy-5beta-24-oxocholestanoyl-CoA -> Propionyl-CoA + Chenodeoxyglycocholoyl-CoA in the cytosol. acetyl-CoA C-acyltransferase, putative / 3-ketoacyl-CoA thiolase, putative (EC 2.3.1.9, 2.3.1.16), no gene assigned.
- NAD + 3alpha,7alpha,12alpha,24-Tetrahydroxy-5beta-cholestanoyl-CoA <-> H+ + NADH + 3alpha,7alpha,12alpha-Trihydroxy-5beta-24-oxocholestanoyl-CoA in the cytosol. 3alpha,7alpha,12alpha,24-tetrahydroxy-5beta-cholestanoyl-CoA:NAD+ oxidoreductase (EC 1.1.1.35), no gene assigned. KEGG R04812; MetaNetX MNXR109136.
- NAD + (24R,25R)-3alpha,7alpha,12alpha,24-Tetrahydroxy-5beta-cholestan-26- oyl-CoA <-> H+ + NADH + 3alpha,7alpha,12alpha-Trihydroxy-5beta-24-oxocholestanoyl-CoA in the cytosol. 3alpha,7alpha,12alpha,24-tetrahydroxy-5beta-cholestanoyl-CoA:NAD+ oxidoreductase (EC 1.1.1.35), no gene assigned.
- NAD + (Hydroxymethylphenyl)succinyl-CoA <-> H+ + NADH + Benzoylsuccinyl-CoA in the cytosol. (3S)-3-Hydroxyacyl-CoA:NAD+ oxidoreductase (EC 1.1.1.35), no gene assigned. KEGG R05575; MetaNetX MNXR109693.
- H+ + NADH + 3-Oxoadipyl-CoA -> NAD + (3S)-3-Hydroxyadipyl-CoA in the cytosol. (S)-3-hydroxyacyl-CoA:NAD+ oxidoreductase (EC 1.1.1.35), no gene assigned. KEGG R06941; MetaNetX MNXR100555.
- NAD + 3-Hydroxy-5-methylhex-4-enoyl-CoA <-> H+ + NADH + 5-Methyl-3-oxo-4-hexenoyl-CoA in the cytosol. 3-hydroxy-5-methylhex-4-enoyl-CoA:NAD+ oxidoreductase (EC 1.1.1.35), no gene assigned. KEGG R08094; MetaNetX MNXR111673.
- NAD + (S)-3-Hydroxyoctadecanoyl-CoA -> H+ + NADH + 3-Oxostearoyl-CoA in the cytosol. 3-hydroxyacyl-CoA dehydrogenase (3-oxooctadecanoyl-CoA) (EC 1.1.1.35), no gene assigned.
- CoA + 3-Oxostearoyl-CoA -> H+ + Acetyl-CoA + Palmitoyl-CoA in the cytosol. 3-ketoacyl-CoA thiolase (EC 2.3.1.9, 2.3.1.16), no gene assigned.
- NAD + (2R)-3-hydroxy-2-methylpropanoate <-> H+ + NADH + (2S)-2-methyl-3-oxopropanoate in the cytosol. 3-Hydroxy-2-methylpropanoate:NAD+ oxidoreductase (EC 1.1.1.31), no gene assigned.